A KEGG organism pathway
Organism: Chryseobacterium glaciei (Prokaryotes > Bacteria > Bacteroidota > Chryseobacterium)
Projected from a reference pathway through KEGG orthologs, so not all of it need apply to this organism.

[Reaction sequence 1]
1. beta-D-Glucose 6-phosphate => D-Glucono-1,5-lactone 6-phosphate. beta-D-Glucose 6-phosphate + NADP+ <=> D-Glucono-1,5-lactone 6-phosphate + NADPH + H+ (R02736, EC 1.1.1.363, 1.1.1.49). Catalysed by glucose-6-phosphate 1-dehydrogenase: A0O34_17850. Alternatively: beta-D-Glucose 6-phosphate + NAD+ <=> D-Glucono-1,5-lactone 6-phosphate + NADH + H+ (R10907, EC 1.1.1.363). Catalysed by glucose-6-phosphate 1-dehydrogenase: A0O34_17850.
2. D-Glucono-1,5-lactone 6-phosphate => 6-Phospho-D-gluconate. D-Glucono-1,5-lactone 6-phosphate + H2O <=> 6-Phospho-D-gluconate (R02035, EC 3.1.1.31). Catalysed by 6-phosphogluconolactonase: A0O34_17855; 6-phosphogluconolactonase: A0O34_01810.
3. 6-Phospho-D-gluconate => D-Ribulose 5-phosphate. 6-Phospho-D-gluconate + NADP+ <=> D-Ribulose 5-phosphate + CO2 + NADPH + H+ (R01528, EC 1.1.1.44). Catalysed by 6-phosphogluconate dehydrogenase: A0O34_17845. Alternatively: 6-Phospho-D-gluconate + NAD+ <=> D-Ribulose 5-phosphate + CO2 + NADH + H+ (R10221, EC 1.1.1.343). Catalysed by 6-phosphogluconate dehydrogenase: A0O34_17845.
4. D-Ribulose 5-phosphate <=> D-Xylulose 5-phosphate (R01529, EC 5.1.3.1). Catalysed by ribulose-phosphate 3-epimerase: A0O34_20665.
5. From the product of step 3: D-Ribulose 5-phosphate <=> D-Ribose 5-phosphate. D-Ribose 5-phosphate <=> D-Ribulose 5-phosphate (R01056, EC 5.3.1.6). Catalysed by ribose 5-phosphate isomerase B: A0O34_09335.
6. D-Ribose 5-phosphate + D-Xylulose 5-phosphate <=> Sedoheptulose 7-phosphate + D-Glyceraldehyde 3-phosphate. Sedoheptulose 7-phosphate + D-Glyceraldehyde 3-phosphate <=> D-Ribose 5-phosphate + D-Xylulose 5-phosphate (R01641, EC 2.2.1.1). Catalysed by transketolase: A0O34_04080, A0O34_04085.
7. Sedoheptulose 7-phosphate + D-Glyceraldehyde 3-phosphate <=> D-Erythrose 4-phosphate + D-Fructose 6-phosphate (R08575, EC 2.2.1.2). Catalysed by transaldolase: A0O34_18125.
8. D-Erythrose 4-phosphate + D-Xylulose 5-phosphate <=> D-Fructose 6-phosphate + D-Glyceraldehyde 3-phosphate. D-Fructose 6-phosphate + D-Glyceraldehyde 3-phosphate <=> D-Erythrose 4-phosphate + D-Xylulose 5-phosphate (R01067, EC 2.2.1.1). Catalysed by transketolase: A0O34_04080, A0O34_04085.
9. D-Fructose 6-phosphate <=> alpha-D-Glucose 6-phosphate. alpha-D-Glucose 6-phosphate <=> D-Fructose 6-phosphate (R13199, EC 5.3.1.9). Catalysed by glucose-6-phosphate isomerase: pgi (A0O34_10385).
10. alpha-D-Glucose 6-phosphate <=> beta-D-Glucose 6-phosphate (R02739, EC 5.3.1.9). Catalysed by glucose-6-phosphate isomerase: pgi.

[Reaction sequence 2]
1. alpha-D-Glucose => alpha-D-Glucose 6-phosphate. ATP + alpha-D-Glucose <=> ADP + alpha-D-Glucose 6-phosphate (R01786, EC 2.7.1.2). Catalysed by glucokinase: A0O34_02660; glucokinase: A0O34_09825.
2. alpha-D-Glucose 6-phosphate <=> D-Fructose 6-phosphate. Reaction R13199 (pgi), as in step 9 of reaction sequence 1.
3. D-Fructose 6-phosphate => D-Fructose 1,6-bisphosphate. ATP + D-Fructose 6-phosphate <=> ADP + D-Fructose 1,6-bisphosphate (R00756, EC 2.7.1.11). Catalysed by 6-phosphofructokinase 1: A0O34_12660.
4. D-Fructose 1,6-bisphosphate <=> Glycerone phosphate + D-Glyceraldehyde 3-phosphate (R01068, EC 4.1.2.13). Catalysed by fructose-bisphosphate aldolase, class II: A0O34_08975.
5. Glycerone phosphate <=> D-Glyceraldehyde 3-phosphate. D-Glyceraldehyde 3-phosphate <=> Glycerone phosphate (R01015, EC 5.3.1.1). Catalysed by triosephosphate isomerase (TIM): A0O34_02550.
6. D-Glyceraldehyde 3-phosphate <=> 3-Phospho-D-glyceroyl phosphate. D-Glyceraldehyde 3-phosphate + Orthophosphate + NAD+ <=> 3-Phospho-D-glyceroyl phosphate + NADH + H+ (R01061, EC 1.2.1.12). Catalysed by glyceraldehyde 3-phosphate dehydrogenase (phosphorylating): A0O34_12655.
7. 3-Phospho-D-glyceroyl phosphate <=> 3-Phospho-D-glycerate. ATP + 3-Phospho-D-glycerate <=> ADP + 3-Phospho-D-glyceroyl phosphate (R01512, EC 2.7.2.3). Catalysed by phosphoglycerate kinase: pgk (A0O34_09330).
8. 3-Phospho-D-glycerate <=> 2-Phospho-D-glycerate. 2-Phospho-D-glycerate <=> 3-Phospho-D-glycerate (R01518, EC 5.4.2.12). Catalysed by 2,3-bisphosphoglycerate-independent phosphoglycerate mutase: A0O34_20320.
9. 2-Phospho-D-glycerate <=> Phosphoenolpyruvate. 2-Phospho-D-glycerate <=> Phosphoenolpyruvate + H2O (R00658, EC 4.2.1.11). Catalysed by enolase 1/2/3: eno (A0O34_06650).
10. Phosphoenolpyruvate => Pyruvate. ATP + Pyruvate <=> ADP + Phosphoenolpyruvate (R00200, EC 2.7.1.40). Catalysed by pyruvate kinase: A0O34_11850.

[Reaction sequence 3]
1. Acetyl-CoA + Oxaloacetate <=> Citrate. Citrate + CoA <=> Acetyl-CoA + H2O + Oxaloacetate (R00351, EC 2.3.3.1). Catalysed by citrate synthase: gltA (A0O34_06645).
2. Citrate => Isocitrate. Citrate <=> cis-Aconitate + H2O (R01325, EC 4.2.1.3). Catalysed by aconitate hydratase: A0O34_10655; aconitate hydratase 2 / 2-methylisocitrate dehydratase: A0O34_10660. Then: Isocitrate <=> cis-Aconitate + H2O (R01900, EC 4.2.1.3). Catalysed by aconitate hydratase: A0O34_10655; aconitate hydratase 2 / 2-methylisocitrate dehydratase: A0O34_10660. Alternatively: Citrate <=> Isocitrate (R01324, EC 4.2.1.3). Catalysed by aconitate hydratase: A0O34_10655; aconitate hydratase 2 / 2-methylisocitrate dehydratase: A0O34_10660.
3. Isocitrate => 2-Oxoglutarate. Isocitrate + NADP+ <=> Oxalosuccinate + NADPH + H+ (R01899, EC 1.1.1.42). Catalysed by isocitrate dehydrogenase: A0O34_17280. Then: Oxalosuccinate <=> 2-Oxoglutarate + CO2 (R00268, EC 1.1.1.42). Catalysed by isocitrate dehydrogenase: A0O34_17280. Alternatively: Isocitrate + NADP+ <=> 2-Oxoglutarate + CO2 + NADPH + H+ (R00267, EC 1.1.1.42). Catalysed by isocitrate dehydrogenase: A0O34_17280.
4. 2-Oxoglutarate + Enzyme N6-(lipoyl)lysine => [Dihydrolipoyllysine-residue succinyltransferase] S-succinyldihydrolipoyllysine. 2-Oxoglutarate + Thiamin diphosphate <=> 3-Carboxy-1-hydroxypropyl-ThPP + CO2 (R00621, EC 1.2.4.2). Catalysed by 2-oxoglutarate dehydrogenase E1 component: A0O34_18470. Then: 3-Carboxy-1-hydroxypropyl-ThPP + Enzyme N6-(lipoyl)lysine <=> [Dihydrolipoyllysine-residue succinyltransferase] S-succinyldihydrolipoyllysine + Thiamin diphosphate (R03316, EC 1.2.4.2). Catalysed by 2-oxoglutarate dehydrogenase E1 component: A0O34_18470. Alternatively: 2-Oxoglutarate + Enzyme N6-(lipoyl)lysine <=> [Dihydrolipoyllysine-residue succinyltransferase] S-succinyldihydrolipoyllysine + CO2 (R01700, EC 1.2.4.2). Catalysed by 2-oxoglutarate dehydrogenase E1 component: A0O34_18470.
5. [Dihydrolipoyllysine-residue succinyltransferase] S-succinyldihydrolipoyllysine => Succinyl-CoA + Enzyme N6-(dihydrolipoyl)lysine. Succinyl-CoA + Enzyme N6-(dihydrolipoyl)lysine <=> CoA + [Dihydrolipoyllysine-residue succinyltransferase] S-succinyldihydrolipoyllysine (R02570, EC 2.3.1.61). Catalysed by 2-oxoglutarate dehydrogenase E2 component (dihydrolipoamide succinyltransferase): A0O34_18475, A0O34_18555.
6. Enzyme N6-(dihydrolipoyl)lysine => Enzyme N6-(lipoyl)lysine. Enzyme N6-(dihydrolipoyl)lysine + NAD+ <=> Enzyme N6-(lipoyl)lysine + NADH + H+ (R07618, EC 1.8.1.4). Catalysed by dihydrolipoyl dehydrogenase: A0O34_00680, A0O34_16430, A0O34_18200.
7. Succinyl-CoA <=> Succinate. ATP + Succinate + CoA <=> ADP + Orthophosphate + Succinyl-CoA (R00405, EC 6.2.1.5). Catalysed by succinyl-CoA synthetase alpha subunit: A0O34_14160; succinyl-CoA synthetase beta subunit: sucC (A0O34_12700).
8. Succinate <=> Fumarate. Quinone + Succinate <=> Hydroquinone + Fumarate (R02164, EC 1.3.5.1). Catalysed by succinate dehydrogenase flavoprotein subunit: sdhA (A0O34_11770), sdhA (A0O34_14430); succinate dehydrogenase iron-sulfur subunit: A0O34_11775, A0O34_14425; succinate dehydrogenase cytochrome b subunit: A0O34_11765, A0O34_14435.
9. Fumarate <=> (S)-Malate. (S)-Malate <=> Fumarate + H2O (R01082, EC 4.2.1.2). Catalysed by fumarate hydratase, class I: A0O34_10220; fumarate hydratase, class II: fumC (A0O34_10210).
10. (S)-Malate => Oxaloacetate. (S)-Malate + NAD+ <=> Oxaloacetate + NADH + H+ (R00342, EC 1.1.1.37). Catalysed by malate dehydrogenase: A0O34_14460. Alternatively: (S)-Malate + Quinone <=> Oxaloacetate + Hydroquinone (R00361, EC 1.1.5.4). Catalysed by malate dehydrogenase (quinone): A0O34_04505.

[Reaction sequence 4]
1. Acetyl-CoA + Oxaloacetate <=> Citrate. Reaction R00351 (gltA), as in step 1 of reaction sequence 3.
2. Citrate => cis-Aconitate. Reaction R01325 (A0O34_10655, A0O34_10660), as in step 2 of reaction sequence 3.
3. cis-Aconitate => Isocitrate. Reaction R01900 (A0O34_10655, A0O34_10660), as in step 2 of reaction sequence 3.
4. Isocitrate => Glyoxylate. Isocitrate <=> Succinate + Glyoxylate (R00479, EC 4.1.3.1). Catalysed by isocitrate/methylisocitrate lyase: A0O34_13310.
5. Acetyl-CoA + Glyoxylate <=> (S)-Malate. (S)-Malate + CoA <=> Acetyl-CoA + H2O + Glyoxylate (R00472, EC 2.3.3.9). Catalysed by malate synthase: A0O34_13305.
6. (S)-Malate <=> Oxaloacetate. Reaction R00342 (A0O34_14460), as in step 10 of reaction sequence 3.

[Reaction sequence 5]
1. Glycine + Lipoylprotein <=> [Protein]-S8-aminomethyldihydrolipoyllysine + CO2 (R03425, EC 1.4.4.2). Catalysed by glycine cleavage system P protein (glycine dehydrogenase): A0O34_17395.
2. [Protein]-S8-aminomethyldihydrolipoyllysine + Tetrahydrofolate <=> Dihydrolipoylprotein + 5,10-Methylenetetrahydrofolate + Ammonia (R04125, EC 2.1.2.10). Catalysed by glycine cleavage system T protein (aminomethyltransferase): A0O34_01550.
3. Dihydrolipoylprotein => Lipoylprotein. Dihydrolipoylprotein + NAD+ <=> Lipoylprotein + NADH + H+ (R03815, EC 1.8.1.4). Catalysed by dihydrolipoyl dehydrogenase: A0O34_00680, A0O34_16430, A0O34_18200.
4. From the substrate of step 2: Glycine + Tetrahydrofolate => Ammonia + 5,10-Methylenetetrahydrofolate. Glycine + Tetrahydrofolate + NAD+ <=> 5,10-Methylenetetrahydrofolate + Ammonia + CO2 + NADH + H+ (R01221, EC 1.4.1.27). Catalysed by glycine cleavage system P protein (glycine dehydrogenase): A0O34_17395; dihydrolipoyl dehydrogenase: A0O34_00680, A0O34_16430, A0O34_18200; glycine cleavage system T protein (aminomethyltransferase): A0O34_01550; glycine cleavage system H protein: A0O34_05835.

[Reaction sequence 6 (genes listed for only part of it)]
1. CO2 + D-Ribulose 1,5-bisphosphate => 3-Phospho-D-glycerate. Reaction R00024. No gene is listed for this step.
2. 3-Phospho-D-glycerate <=> 3-Phospho-D-glyceroyl phosphate. Reaction R01512 (pgk), as in step 7 of reaction sequence 2.
3. 3-Phospho-D-glyceroyl phosphate <=> D-Glyceraldehyde 3-phosphate. Reaction R01061 (A0O34_12655), as in step 6 of reaction sequence 2.
4. D-Glyceraldehyde 3-phosphate <=> Glycerone phosphate. Reaction R01015 (A0O34_02550), as in step 5 of reaction sequence 2.
5. D-Glyceraldehyde 3-phosphate + Glycerone phosphate <=> D-Fructose 1,6-bisphosphate. Reaction R01068 (A0O34_08975), as in step 4 of reaction sequence 2.
6. D-Fructose 1,6-bisphosphate => D-Fructose 6-phosphate. D-Fructose 1,6-bisphosphate + H2O <=> D-Fructose 6-phosphate + Orthophosphate (R00762, EC 3.1.3.11). Catalysed by fructose-1,6-bisphosphatase I: A0O34_15235.
7. D-Fructose 6-phosphate + D-Glyceraldehyde 3-phosphate <=> D-Erythrose 4-phosphate + D-Xylulose 5-phosphate. Reaction R01067 (A0O34_04080, A0O34_04085), as in step 8 of reaction sequence 1.
8. D-Erythrose 4-phosphate + Glycerone phosphate => Sedoheptulose 1,7-bisphosphate. Sedoheptulose 1,7-bisphosphate <=> Glycerone phosphate + D-Erythrose 4-phosphate (R01829, EC 4.1.2.13). Catalysed by fructose-bisphosphate aldolase, class II: A0O34_08975.
9. From the product of step 7: D-Erythrose 4-phosphate + D-Fructose 6-phosphate <=> Sedoheptulose 7-phosphate + D-Glyceraldehyde 3-phosphate. Reaction R08575 (A0O34_18125), as in step 7 of reaction sequence 1.
10. From the product of step 8: Sedoheptulose 1,7-bisphosphate => Sedoheptulose 7-phosphate. Reaction R01845. No gene is listed for this step.
11. Sedoheptulose 7-phosphate + D-Glyceraldehyde 3-phosphate <=> D-Ribose 5-phosphate + D-Xylulose 5-phosphate. Reaction R01641 (A0O34_04080, A0O34_04085), as in step 6 of reaction sequence 1.
12. D-Ribose 5-phosphate <=> D-Ribulose 5-phosphate. Reaction R01056 (A0O34_09335), as in step 5 of reaction sequence 1.
13. From the product of step 11: D-Xylulose 5-phosphate <=> D-Ribulose 5-phosphate. Reaction R01529 (A0O34_20665), as in step 4 of reaction sequence 1.
14. D-Ribulose 5-phosphate => D-Ribulose 1,5-bisphosphate. Reaction R01523. No gene is listed for this step.

[Reaction sequence 7 (genes listed for only part of it)]
1. D-Gluconic acid => 2-Dehydro-3-deoxy-D-gluconate. Reaction R01538. No gene is listed for this step.
2. 2-Dehydro-3-deoxy-D-gluconate => 2-Dehydro-3-deoxy-6-phospho-D-gluconate. ATP + 2-Dehydro-3-deoxy-D-gluconate <=> ADP + 2-Dehydro-3-deoxy-6-phospho-D-gluconate (R01541, EC 2.7.1.45). Catalysed by 2-dehydro-3-deoxygluconokinase: A0O34_04995.
3. 2-Dehydro-3-deoxy-6-phospho-D-gluconate <=> D-Glyceraldehyde 3-phosphate + Pyruvate (R05605, EC 4.1.2.14). Catalysed by 2-dehydro-3-deoxyphosphogluconate aldolase / (4S)-4-hydroxy-2-oxoglutarate aldolase: A0O34_04990.
4. D-Glyceraldehyde 3-phosphate <=> 3-Phospho-D-glyceroyl phosphate. Reaction R01061 (A0O34_12655), as in step 6 of reaction sequence 2.
5. 3-Phospho-D-glyceroyl phosphate <=> 3-Phospho-D-glycerate. Reaction R01512 (pgk), as in step 7 of reaction sequence 2.

[Reaction sequence 8 (genes listed for only part of it)]
1. 3-Phospho-D-glycerate => 3-Phosphonooxypyruvate. 3-Phospho-D-glycerate + NAD+ <=> 3-Phosphonooxypyruvate + NADH + H+ (R01513, EC 1.1.1.95). Catalysed by D-3-phosphoglycerate dehydrogenase / 2-oxoglutarate reductase: A0O34_01505, A0O34_10690, A0O34_20550.
2. 3-Phosphonooxypyruvate => O-Phospho-L-serine. O-Phospho-L-serine + 2-Oxoglutarate <=> 3-Phosphonooxypyruvate + L-Glutamate (R04173, EC 2.6.1.52). Catalysed by phosphoserine aminotransferase: A0O34_20545.
3. O-Phospho-L-serine => L-Serine. Reaction R00582. No gene is listed for this step.

[Reaction sequence 9 (genes listed for only part of it)]
1. Phosphoenolpyruvate => Oxaloacetate. Orthophosphate + Oxaloacetate <=> H2O + Phosphoenolpyruvate + CO2 (R00345, EC 4.1.1.31). Catalysed by phosphoenolpyruvate carboxylase: A0O34_01060.
2. Oxaloacetate <=> L-Aspartate. Reaction R00355. No gene is listed for this step.
3. L-Aspartate <=> Oxaloacetate. Reaction R00355. No gene is listed for this step.
4. Oxaloacetate => Phosphoenolpyruvate. ATP + Oxaloacetate <=> ADP + Phosphoenolpyruvate + CO2 (R00341, EC 4.1.1.49). Catalysed by phosphoenolpyruvate carboxykinase (ATP): A0O34_07595.

[Reaction sequence 10 (genes listed for only part of it)]
1. Propanoyl-CoA => (S)-Methylmalonyl-CoA. Reaction R01859. No gene is listed for this step.
2. (S)-Methylmalonyl-CoA => (R)-Methylmalonyl-CoA. (R)-Methylmalonyl-CoA <=> (S)-Methylmalonyl-CoA (R02765, EC 5.1.99.1). Catalysed by methylmalonyl-CoA/ethylmalonyl-CoA epimerase: A0O34_05270.
3. (R)-Methylmalonyl-CoA <=> Succinyl-CoA (R00833, EC 5.4.99.2). Catalysed by methylmalonyl-CoA mutase: A0O34_10270, A0O34_18660.

[Further reactions]
Acetyl-CoA => Malonyl-CoA. ATP + Acetyl-CoA + HCO3- <=> ADP + Orthophosphate + Malonyl-CoA (R00742, EC 6.4.1.2). Catalysed by acetyl-CoA carboxylase, biotin carboxylase subunit: A0O34_11475; acetyl-CoA carboxylase carboxyl transferase subunit alpha: A0O34_11405; acetyl-CoA carboxylase carboxyl transferase subunit beta: A0O34_08980; acetyl-CoA carboxylase biotin carboxyl carrier protein: A0O34_11480.
Crotonoyl-CoA <=> (S)-3-Hydroxybutanoyl-CoA. (S)-3-Hydroxybutanoyl-CoA <=> Crotonoyl-CoA + H2O (R03026, EC 4.2.1.150). Catalysed by short-chain-enoyl-CoA hydratase: A0O34_10725.
(S)-3-Hydroxybutanoyl-CoA <=> Acetoacetyl-CoA. (S)-3-Hydroxybutanoyl-CoA + NAD+ <=> Acetoacetyl-CoA + NADH + H+ (R01975, EC 1.1.1.35). Catalysed by 3-hydroxyacyl-CoA dehydrogenase: A0O34_19800.
Acetoacetyl-CoA <=> Acetyl-CoA. 2 Acetyl-CoA <=> CoA + Acetoacetyl-CoA (R00238, EC 2.3.1.9). Catalysed by acetyl-CoA C-acetyltransferase: A0O34_00675, A0O34_00685, A0O34_08200, A0O34_18735.
(2S)-Ethylmalonyl-CoA <=> (2R)-Ethylmalonyl-CoA (R09979, EC 5.1.99.1). Catalysed by methylmalonyl-CoA/ethylmalonyl-CoA epimerase: A0O34_05270.
Hydrogen peroxide => Oxygen. 2 Hydrogen peroxide <=> Oxygen + 2 H2O (R00009, EC 1.11.1.6). Catalysed by catalase: A0O34_10730, katE (A0O34_20820).
Glycine => L-Serine. 5,10-Methylenetetrahydrofolate + Glycine + H2O <=> Tetrahydrofolate + L-Serine (R00945, EC 2.1.2.1). Catalysed by glycine hydroxymethyltransferase: glyA (A0O34_13900).
Coenzyme M 7-mercaptoheptanoylthreonine-phosphate heterodisulfide => Coenzyme B + Coenzyme M. Coenzyme M 7-mercaptoheptanoylthreonine-phosphate heterodisulfide + Dihydromethanophenazine <=> Coenzyme B + Coenzyme M + Methanophenazine (R04540, EC 1.8.98.1). Catalysed by heterodisulfide reductase subunit D: A0O34_10450.
Acetate => Acetyl-CoA. ATP + Acetate + CoA <=> AMP + Diphosphate + Acetyl-CoA (R00235, EC 6.2.1.1). Catalysed by acetyl-CoA synthetase: A0O34_00910.
10-Formyltetrahydrofolate => 5,10-Methenyltetrahydrofolate. 5,10-Methenyltetrahydrofolate + H2O <=> 10-Formyltetrahydrofolate + H+ (R01655, EC 3.5.4.9). Catalysed by methylenetetrahydrofolate dehydrogenase (NADP+) / methenyltetrahydrofolate cyclohydrolase: A0O34_10380.
5,10-Methenyltetrahydrofolate => 5,10-Methylenetetrahydrofolate. 5,10-Methylenetetrahydrofolate + NADP+ <=> 5,10-Methenyltetrahydrofolate + NADPH (R01220, EC 1.5.1.5). Catalysed by methylenetetrahydrofolate dehydrogenase (NADP+) / methenyltetrahydrofolate cyclohydrolase: A0O34_10380.
5,10-Methylenetetrahydrofolate => 5-Methyltetrahydrofolate. 5-Methyltetrahydrofolate + NAD+ <=> 5,10-Methylenetetrahydrofolate + NADH + H+ (R07168, EC 1.5.1.54). Catalysed by methylenetetrahydrofolate reductase (NADH): A0O34_06430.
(S)-Malate <=> Pyruvate + CO2. (S)-Malate + NADP+ <=> Pyruvate + CO2 + NADPH + H+ (R00216, EC 1.1.1.40). Catalysed by malate dehydrogenase (oxaloacetate-decarboxylating)(NADP+): A0O34_05855.
L-Serine => O-Acetyl-L-serine. L-Serine + Acetyl-CoA <=> O-Acetyl-L-serine + CoA (R00586, EC 2.3.1.30). Catalysed by serine O-acetyltransferase: A0O34_07825.
D-Ribose 5-phosphate <=> 5-Phospho-alpha-D-ribose 1-diphosphate. ATP + D-Ribose 5-phosphate <=> AMP + 5-Phospho-alpha-D-ribose 1-diphosphate (R01049, EC 2.7.6.1). Catalysed by ribose-phosphate pyrophosphokinase: A0O34_08485.
(Z)-But-2-ene-1,2,3-tricarboxylate <=> (2S,3R)-3-Hydroxybutane-1,2,3-tricarboxylate. (2S,3R)-3-Hydroxybutane-1,2,3-tricarboxylate <=> (Z)-But-2-ene-1,2,3-tricarboxylate + H2O (R04425, EC 4.2.1.99). Catalysed by aconitate hydratase 2 / 2-methylisocitrate dehydratase: A0O34_10660.
Pyruvate => Acetyl-CoA. Pyruvate + CoA + NAD+ <=> Acetyl-CoA + CO2 + NADH + H+ (R00209, EC 1.2.1.104). Catalysed by pyruvate dehydrogenase E1 component subunit alpha: A0O34_20150; pyruvate dehydrogenase E1 component subunit beta: A0O34_13525; dihydrolipoyl dehydrogenase: A0O34_00680, A0O34_16430, A0O34_18200; pyruvate dehydrogenase E2 component (dihydrolipoyllysine-residue acetyltransferase): A0O34_20145.
(S)-3-Hydroxybutanoyl-CoA <=> Acetoacetyl-CoA. (S)-3-Hydroxybutanoyl-CoA + NADP+ <=> Acetoacetyl-CoA + NADPH + H+ (R01976, EC 1.1.1.157). Catalysed by 3-hydroxybutyryl-CoA dehydrogenase: A0O34_06150, A0O34_17055.
D-Glyceraldehyde 3-phosphate => 3-Phospho-D-glycerate. D-Glyceraldehyde 3-phosphate + NADP+ + H2O <=> 3-Phospho-D-glycerate + NADPH + H+ (R01058, EC 1.2.1.9). Catalysed by glyceraldehyde-3-phosphate dehydrogenase (NADP+): A0O34_17185.
2-Oxoglutarate => Succinyl-CoA. 2-Oxoglutarate + CoA + NAD+ <=> Succinyl-CoA + CO2 + NADH + H+ (R08549, EC 1.2.1.105). Catalysed by 2-oxoglutarate dehydrogenase E1 component: A0O34_18470; dihydrolipoyl dehydrogenase: A0O34_00680, A0O34_16430, A0O34_18200; 2-oxoglutarate dehydrogenase E2 component (dihydrolipoamide succinyltransferase): A0O34_18475, A0O34_18555.
alpha-D-Glucose 6-phosphate <=> beta-D-Fructose 6-phosphate (R02740, EC 5.3.1.9). Catalysed by glucose-6-phosphate isomerase: pgi.
L-Serine => Ammonia + Pyruvate. L-Serine <=> Pyruvate + Ammonia (R00220, EC 4.3.1.17). Catalysed by L-serine dehydratase: A0O34_02625.
Links beta-D-Glucose and D-Glucono-1,5-lactone. beta-D-Glucose + NAD+ <=> D-Glucono-1,5-lactone + NADH + H+ (R01520, EC 1.1.1.47). Catalysed by glucose 1-dehydrogenase: A0O34_04480.
D-Glucono-1,5-lactone => D-Gluconic acid. D-Glucono-1,5-lactone + H2O <=> D-Gluconic acid (R01519, EC 3.1.1.17). Catalysed by gluconolactonase: A0O34_02110.
Links beta-D-Glucose and D-Glucono-1,5-lactone. beta-D-Glucose + NADP+ <=> D-Glucono-1,5-lactone + NADPH + H+ (R01521, EC 1.1.1.47). Catalysed by glucose 1-dehydrogenase: A0O34_04480.

Name of this pathway: Carbon metabolism - Chryseobacterium glaciei
KEGG pathway chh01200
Class: Pathway map

[Modules complete in this genome]
Citrate cycle, first carbon oxidation, oxaloacetate => 2-oxoglutarate (M00010)
Citrate cycle, second carbon oxidation, 2-oxoglutarate => oxaloacetate (M00011)
Glyoxylate cycle (M00012)
Glycolysis, core module involving three-carbon compounds (M00002)
Pentose phosphate pathway (Pentose phosphate cycle) (M00004)
PRPP biosynthesis, ribose-5P => PRPP (M00005)
Pentose phosphate pathway, oxidative phase, glucose-6P => ribulose-5P (M00006)
Glycolysis (Embden-Meyerhof pathway), glucose => pyruvate (M00001)
Pentose phosphate pathway, non-oxidative phase, fructose-6P => ribose-5P (M00007)
Citrate cycle (TCA cycle, Krebs cycle) (M00009)
Glycine cleavage system (M00621)
CAM (Crassulacean acid metabolism), dark (M00168)
Pyruvate oxidation, pyruvate => acetyl-CoA (M00307)
